A KEGG organism pathway
Organism: Helicobacter pylori Sat464 (Prokaryotes > Bacteria > Campylobacterota > Helicobacter)
The steps and any description are KEGG's general ones. This genome's genes are matched to them by orthology.

[Genes]
HPSAT_02170: 7-alpha-hydroxysteroid dehydrogenase [K00076; EC 1.1.1.159]

Name of this pathway: Secondary bile acid biosynthesis - Helicobacter pylori Sat464
KEGG pathway hpt00121
Class: Metabolism > Lipid metabolism
